One subsystem of Lactococcus_lactis_subsp._lactis_Il1403_SEED_model (yw595/SEED), a genome-scale metabolic model of Lactococcus lactis subsp. lactis Il1403: 6 reactions and 7 genes.
The model file names no subsystems; reactions are grouped by the subsystem or pathway that their identifiers have in BiGG, VMH, KEGG or MetaCyc, so a group may be only a fragment of its pathway.

1. CTP:phosphatidate cytidyltransferase, EC 2.7.7.41
   CTP + 1,2-diacyl-sn-glycerol 3-phosphate <=> PPi + CDP-diacylglycerol  (cytosol)
   Genes: peg.2184

2. CDPdiacylglycerol:sn-glycerol-3-phosphate 3-phosphatidyltransferase, EC 2.7.8.5
   Glycerol-3-phosphate + CDP-diacylglycerol <=> CMP + Phosphatidylglycerophosphate  (cytosol)
   Genes: peg.2023

3. Phosphatidylglycerophosphate phosphohydrolase, EC 3.1.3.27
   H2O + Phosphatidylglycerophosphate => Phosphate + H+ + Phosphatidylglycerol  (cytosol)
   Genes: unknown gene

4. cardiolipin synthase, EC 2.7.8.-
   2 Phosphatidylglycerol <=> Glycerol + Cardiolipin  (cytosol)
   Genes: (peg.983) or (peg.1208)

5. sn-Glycerol-3-phosphate:NADP+ 2-oxidoreductase, EC 1.1.1.94
   NADP + Glycerol-3-phosphate <=> NADPH + H+ + Glycerone-phosphate  (cytosol)
   Genes: peg.1373

6. CTP:sn-glycerol-3-phosphate cytidylyltransferase, EC 2.7.7.39
   CTP + Glycerol-3-phosphate <=> PPi + CDPglycerol  (cytosol)
   Genes: (peg.226) or (peg.946)

Genes: peg.2184, peg.983, peg.1208, peg.1373, peg.2023, peg.226, peg.946

Subsystem: Glycerophospholipid metabolism